One subsystem of AGORA2 Lachnobacterium bovis NK4B19, a genome-scale metabolic model of Lachnobacterium bovis NK4B19, version 2.01: 18 reactions and 2 genes.
Reactions are grouped by the subsystem they have in other AGORA2 strains.

reaction | equation | compartment | EC | gene rule | PMID
Hydrolysis of L-alanyl-L-aspartate | L-alanyl-L-aspartate + H2O <-> L-alanine + L-aspartate | cytoplasm | 3.4.11.23 | G620_RS0107570 or G620_RS0106140 | -
Hydrolysis of L-alanyl-L-glutamine | L-alanyl-L-glutamine + H2O <-> L-alanine + L-glutamine | cytoplasm | 3.4.11.23 | G620_RS0106140 or G620_RS0107570 | -
Hydrolysis of L-alanyl-L-glutamate | L-alanyl-L-glutamate + H2O <-> L-alanine + L-glutamate | cytoplasm | 3.4.11.23 | G620_RS0107570 or G620_RS0106140 | -
Hydrolysis of L-alanylglycine | L-alanylglycine + H2O <-> L-alanine + Glycine | cytoplasm | 3.4.11.23 | G620_RS0106140 or G620_RS0107570 | -
Hydrolysis of L-alanyl-L-histidine | L-alanyl-L-histidine + H2O <-> L-alanine + L-histidine | cytoplasm | 3.4.11.23 | G620_RS0107570 or G620_RS0106140 | -
Hydrolysis of L-alanyl-L-leucine | L-alanyl-L-leucine + H2O <-> L-alanine + L-leucine | cytoplasm | 3.4.11.23 | G620_RS0107570 or G620_RS0106140 | -
Hydrolysis of L-alanyl-L-threonine | L-alanyl-L-threonine + H2O <-> L-alanine + L-threonine | cytoplasm | 3.4.11.23 | G620_RS0107570 or G620_RS0106140 | -
Hydrolysis of L-methionyl-L-alanine | H2O + L-methionyl-L-alanine <-> L-alanine + L-methionine | cytoplasm | 3.4.11.23 | G620_RS0106140 or G620_RS0107570 | -
Hydrolysis of Glycyl-L-methionine | Glycyl-L-methionine + H2O <-> Glycine + L-methionine | cytoplasm | 3.4.11.23 | G620_RS0107570 or G620_RS0106140 | -
Hydrolysis of Glycyl-L-asparagine | Glycyl-L-asparagine + H2O <-> L-asparagine + Glycine | cytoplasm | 3.4.11.23 | G620_RS0107570 or G620_RS0106140 | -
Hydrolysis of Glycyl-L-aspartate | Glycyl-L-aspartate + H2O <-> L-aspartate + Glycine | cytoplasm | 3.4.11.23 | G620_RS0106140 or G620_RS0107570 | -
Hydrolysis of Glycyl-L-glutamine | Glycyl-L-glutamine + H2O <-> L-glutamine + Glycine | cytoplasm | 3.4.11.23 | G620_RS0107570 or G620_RS0106140 | -
Hydrolysis of Glycyl-L-glutamate | Glycyl-L-glutamate + H2O <-> L-glutamate + Glycine | cytoplasm | 3.4.11.23 | G620_RS0106140 or G620_RS0107570 | -
Hydrolysis of Glycylleucine | Glycylleucine + H2O <-> Glycine + L-leucine | cytoplasm | 3.4.11.2 | G620_RS0107570 or G620_RS0106140 | -
Hydrolysis of Glycylphenylalanine | Glycylphenylalanine + H2O <-> Glycine + L-phenylalanine | cytoplasm | 3.4.11.2 | G620_RS0107570 or G620_RS0106140 | -
Hydrolysis of Prolylglycine | Glycylproline + H2O <-> Glycine + L-proline | cytoplasm | 3.4.13.18 | G620_RS0107570 or G620_RS0106140 | -
Hydrolysis of Glycyl-L-tyrosine | Glycyl-L-tyrosine + H2O <-> Glycine + L-tyrosine | cytoplasm | 3.4.11.23 | G620_RS0107570 or G620_RS0106140 | -
Gly-Cys aminopeptidase | Gly-Cys + H2O -> L-cysteine + Glycine | cytoplasm | - | G620_RS0107570 or G620_RS0106140 | -

Genes: G620_RS0107570, G620_RS0106140

Subsystem: Peptide metabolism